Lactobacillus helveticus strain CAUH18 (Tjmoutinho/Lactobacillus): Exchange and demand reactions
Organism: Lactobacillus helveticus
91 reactions.

Boundary reactions, extracellular, both ways: L-methionine R-oxide; Pb; Glycine; H+; L-alanylglycine; ala-L-Thr-L; ala-L-glu-L; Salicin; Cd2+; GLUM; D-Fructose; Glycerol-3-phosphate; H2O; Cu2+; D-Mannitol; Cys-Gly; NH3; L-Arginine; Ornithine; Maltose; Glycerol; Gly-Met; Phosphate; L-Methionine; Zn2+; ala-L-asp-L; Sucrose; Dulcose; Gly-Phe; D-Serine; L-Serine; D-Methionine; N-Acetyl-D-glucosamine; Gly-Cys; Ursin; XAN; Gly-Gln; Riboflavin; Amylotriose; Sorbitol; D-Alanine; Mg; D-Mannose; Gly-Tyr; fe3; Na+; Co2+; L-Methionine S-oxide; Hg2+; Ala-Leu; gly-asp-L; D-Glucose; TRHL; HYXN; gly-pro-L; Maltohexaose; Gly-Leu; BIOT; O2; gly-glu-L; Ala-Gln; Uracil; L-Glutamine; met-L-ala-L; gly-asn-L; K+; Ala-His; Thiamin; CELB; CO2; Putrescine; L-Lysine; Heme; Ca2+; Folate; meso-2,6-Diaminopimelate; Mn2+; Menaquinone 7; Cl-; NADP; Adenosine; L-Valine; Spermidine; Guanosine; L-Isoleucine; L-Tryptophan; Cobinamide; Sulfate; ocdca; CoA.
Boundary reactions, cytosol, both ways: Biomass.